Fatty acid activation in an organism or community that the file does not name
Subsystem of C3R15 (sirno/niche_expansion_data), a genome-scale metabolic model of an organism or community that the file does not name. It holds 3 reactions and 3 genes.
The model file names no subsystems; reactions are grouped by the subsystem or pathway that their identifiers have in BiGG, VMH, KEGG or MetaCyc, so a group may be only a fragment of its pathway.

1. Fatty acid  CoA ligase  hexadecanoate, EC 6.2.1.3
   ATP + CoA + Hexadecanoate (n-C16:0) → AMP + Palmitoyl-CoA (n-C16:0CoA) + Diphosphate  (cytosol)
   Genes: SEED_fig_6666666_289271_peg_1217 or SEED_fig_6666666_289271_peg_15 or SEED_fig_6666666_289271_peg_2513

2. Fatty acid  CoA ligase  hexadecenoate
   ATP + CoA + Hexadecenoate (n-C16:1) → AMP + Hexadecenoyl-CoA (n-C16:1CoA) + Diphosphate  (cytosol)
   Genes: SEED_fig_6666666_289271_peg_1217 or SEED_fig_6666666_289271_peg_15

3. Fatty acid  CoA ligase  octadecenoate
   ATP + CoA + Octadecenoate (n-C18:1) → AMP + Octadecenoyl-CoA (n-C18:1CoA) + Diphosphate  (cytosol)
   Genes: SEED_fig_6666666_289271_peg_1217 or SEED_fig_6666666_289271_peg_15